pentose phosphate pathway (non-oxidative branch) II in an organism or community that the file does not name
Subsystem of GCA_009680455.1 (dienerlab/2026_strain_course), a genome-scale metabolic model of an organism or community that the file does not name. It holds 19 reactions and 7 genes.

- PPi + D-fructose-6-phosphate => Phosphate + H+ + D-fructose-1,6-bisphosphate in the cytosol. diphosphate:D-fructose-6-phosphate 1-phosphotransferase (EC 2.7.1.90), encoded by WKRD01000001_1_338 or WKRD01000001_1_342 or WKRD01000006_1_58 or WKRD01000012_1_9.
- D-fructose-1,6-bisphosphate <=> Glycerone-phosphate + Glyceraldehyde3-phosphate in the cytosol. D-fructose-1,6-bisphosphate D-glyceraldehyde-3-phosphate-lyase (glycerone-phosphate-forming) (EC 4.1.2.13), encoded by WKRD01000008_1_139.
- Sedoheptulose 1,7-bisphosphate <=> Glycerone-phosphate + D-Erythrose4-phosphate in the cytosol. Sedoheptulose 1,7-bisphosphate D-glyceraldehyde-3-phosphate-lyase (EC 4.1.2.13), encoded by WKRD01000008_1_139.
- D-fructose-1-phosphate <=> Glycerone-phosphate + D-Glyceraldehyde in the cytosol. D-Fructose 1-phosphate D-glyceraldehyde-3-phosphate-lyase (EC 4.1.2.13), encoded by WKRD01000008_1_139.
- 1,6-di-O-phosphonato-beta-D-fructofuranose <=> Glycerone-phosphate + Glyceraldehyde3-phosphate in the cytosol. beta-D-fructose-1,6-bisphosphate D-glyceraldehyde-3-phosphate-lyase (glycerone-phosphate-forming) (EC 4.1.2.13), encoded by WKRD01000008_1_139.
- D-fructose-6-phosphate + Glyceraldehyde3-phosphate <=> D-Xylulose5-phosphate + D-Erythrose4-phosphate in the cytosol. D-Fructose 6-phosphate:D-glyceraldehyde-3-phosphate glycolaldehyde transferase (EC 2.2.1.1), encoded by WKRD01000002_1_334.
- D-Ribulose5-phosphate <=> D-Xylulose5-phosphate in the cytosol. D-Ribulose-5-phosphate 3-epimerase (EC 5.1.3.1), encoded by WKRD01000002_1_130.
- Glyceraldehyde3-phosphate + Sedoheptulose7-phosphate <=> ribose-5-phosphate + D-Xylulose5-phosphate in the cytosol. Sedoheptulose-7-phosphate:D-glyceraldehyde-3-phosphate glycolaldehyde transferase (EC 2.2.1.1), encoded by WKRD01000002_1_334.
- ribose-5-phosphate <=> D-Ribulose5-phosphate in the cytosol. D-ribose-5-phosphate aldose-ketose-isomerase (EC 5.3.1.6), no gene assigned.
- alpha-D-Ribose 5-phosphate <=> D-Ribulose5-phosphate in the cytosol. D-ribose-5-phosphate aldose-ketose-isomerase (EC 5.3.1.6), no gene assigned.
- ribose-5-phosphate + Aminofructose 6-phosphate <=> Sedoheptulose7-phosphate + Iminoerythrose 4-phosphate in the cytosol. sedoheptulose-7-phosphate:D-glyceraldehyde-3-phosphate glycolaldehydetransferase (EC 2.2.1.1), encoded by WKRD01000002_1_334.
- TPP + Sedoheptulose7-phosphate <=> ribose-5-phosphate + 2-(1,2-Dihydroxyethyl)-TPP in the cytosol. D-Sedoheptulose-7-phosphate:thiamin diphosphate glycolaldehydetransferase (EC 2.2.1.1), encoded by WKRD01000002_1_334.
- TPP + D-Xylulose5-phosphate <=> Glyceraldehyde3-phosphate + 2-(1,2-Dihydroxyethyl)-TPP in the cytosol. D-xylulose-5-phosphate:thiamin diphosphate glycolaldehydetransferase (EC 2.2.1.1), encoded by WKRD01000002_1_334.
- Glyceraldehyde3-phosphate + Sedoheptulose7-phosphate <=> D-Xylulose5-phosphate + alpha-D-Ribose 5-phosphate in the cytosol. Sedoheptulose-7-phosphate:D-glyceraldehyde-3-phosphate glycolaldehyde transferase (EC 2.2.1.1), encoded by WKRD01000002_1_334.
- Glyceraldehyde3-phosphate + 6-O-phosphonato-beta-D-fructofuranose <=> D-Xylulose5-phosphate + D-Erythrose4-phosphate in the cytosol. beta-D-Fructose 6-phosphate:D-glyceraldehyde-3-phosphate glycolaldehyde transferase (EC 2.2.1.1), encoded by WKRD01000002_1_334.
- Aminofructose 6-phosphate + alpha-D-Ribose 5-phosphate <=> Sedoheptulose7-phosphate + Iminoerythrose 4-phosphate in the cytosol. sedoheptulose-7-phosphate:D-glyceraldehyde-3-phosphate glycolaldehydetransferase (EC 2.2.1.1), encoded by WKRD01000002_1_334.
- TPP + Sedoheptulose7-phosphate <=> 2-(1,2-Dihydroxyethyl)-TPP + alpha-D-Ribose 5-phosphate in the cytosol. D-Sedoheptulose-7-phosphate:thiamin diphosphate glycolaldehydetransferase (EC 2.2.1.1), encoded by WKRD01000002_1_334.
- PPi + 6-O-phosphonato-beta-D-fructofuranose => Phosphate + H+ + 1,6-di-O-phosphonato-beta-D-fructofuranose in the cytosol. diphosphate:beta-D-fructose-6-phosphate 1-phosphotransferase (EC 2.7.1.90), encoded by WKRD01000001_1_338 or WKRD01000001_1_342 or WKRD01000006_1_58 or WKRD01000012_1_9.
- L-ribulose-5-phosphate <=> L-Xylulose 5-phosphate in the cytosol. Ribulose Phosphate 3 Epimerase (EC 5.1.3.1), encoded by WKRD01000002_1_130.

Genes: WKRD01000001_1_338, WKRD01000001_1_342, WKRD01000006_1_58, WKRD01000012_1_9, WKRD01000002_1_334, WKRD01000008_1_139, WKRD01000002_1_130